Organism: Homo sapiens
Category: Metabolic

## Summary
A triglyceride (TG, triacylglycerol, TAG, or triacylglyceride) is an ester derived from glycerol and three fatty acids. Triglycerides are the main constituents of body fat in humans and other animals, as well as vegetable fat. They are also present in the blood to enable the bidirectional transference of adipose fat and blood glucose from the liver, and are a major component of human skin oils. (Wikipedia) De novo biosynthesis of triglycerides is also known as the phosphatidic acid pathway, and it is mainly associated with the liver and adipose tissue. All membrane-localized enzymes are coloured dark green in the image. First, dihydroxyacetone phosphate (or glycerone phosphate) from glycolysis is used by the cytosolic enzyme glycerol-3-phosphate dehydrogenase [NAD(+)] to synthesize sn-glycerol 3-phosphate. Second, the mitochondrial outer membrane enzyme glycerol-3-phosphate acyltransferase esterifies an acyl-group to the sn-1 position of sn-glycerol 3-phosphate to form 1-acyl-sn-glycerol 3-phosphate (lysophosphatidic acid or LPA). The next three steps are localized to the endoplasmic reticulum membrane. The enzyme 1-acyl-sn-glycerol-3-phosphate acyltransferase converts LPA into phosphatidic acid (1,2-diacyl-sn-glycerol 3-phosphate) by esterifying an acyl-group to the sn-2 position of the glycerol backbone. Next, magnesium-dependent phosphatidate phosphatase catalyzes the conversion of phosphatidic acid into diacylglycerol. Last, the enzyme diacylglycerol O-acyltransferase synthesizes triacylglycerol from diacylglycerol and a fatty acyl-CoA.

## Proteins
Glycerol-3-phosphate acyltransferase 1, mitochondrial (GPAM, Q9HCL2); Glycerol-3-phosphate dehydrogenase [NAD(+)], cytoplasmic (GPD1, P21695); 1-acyl-sn-glycerol-3-phosphate acyltransferase alpha (AGPAT1, Q99943); Diacylglycerol O-acyltransferase 1 (DGAT1, O75907); Phosphatidate phosphatase LPIN1 (LPIN1, Q14693)

## Metabolites
Anteisopentadecanoyl-CoA; Coenzyme A; DG(20:0/i-13:0/0:0); Dihydroxyacetone phosphate; Eicosanoyl-CoA; Glycerol 3-phosphate; Hydrogen Ion; Isotridecanoyl-CoA; LPA(20:0/0:0); NAD; NADH; PA(20:0/i-13:0); Phosphate; TG(20:0/i-13:0/a-15:0); Water

## Reactions
1. NADH + Dihydroxyacetone phosphate + Hydrogen Ion => NAD + Glycerol 3-phosphate; enzyme: Glycerol-3-phosphate dehydrogenase [NAD(+)], cytoplasmic (GPD1)
2. Eicosanoyl-CoA + Glycerol 3-phosphate => Coenzyme A + LPA(20:0/0:0); enzyme: Glycerol-3-phosphate acyltransferase 1, mitochondrial (GPAM)
3. LPA(20:0/0:0) + Isotridecanoyl-CoA => Coenzyme A + PA(20:0/i-13:0); enzyme: 1-acyl-sn-glycerol-3-phosphate acyltransferase alpha (AGPAT1)
4. Water + PA(20:0/i-13:0) => DG(20:0/i-13:0/0:0) + Phosphate; enzyme: Phosphatidate phosphatase LPIN1 (LPIN1)
5. DG(20:0/i-13:0/0:0) + Anteisopentadecanoyl-CoA => Coenzyme A + TG(20:0/i-13:0/a-15:0); enzyme: Diacylglycerol O-acyltransferase 1 (DGAT1)

## Linked pathways
Glycolysis via Dihydroxyacetone phosphate

## References
PMID 18238778, PMID 21873652, PMID 16214399, PMID 8944226, PMID 24549054, PMID 7772607, PMID 14702039, PMID 17974005

Pathway: De Novo Triacylglycerol Biosynthesis TG(20:0/i-13:0/a-15:0) (SMP0034112, PW035014)